One subsystem of DF (cumbof/muODE), a genome-scale metabolic model of an organism or community that the file does not name: 5 reactions and 4 genes.

1. 5-phosphoribosylamine:diphosphate phospho-alpha-D-ribosyltransferase (glutamate-amidating), EC 2.4.2.14
   H2O + L-Glutamine + PRPP -> PPi + H+ + L-Glutamate + 5-Phosphoribosylamine  (cytosol)
   Genes: CP102279_1_1760

2. 5-Phospho-D-ribosylamine:glycine ligase (ADP-forming), EC 6.3.4.13
   ATP + Glycine + 5-Phosphoribosylamine -> Phosphate + H+ + ADP + GAR  (cytosol)
   Genes: CP102279_1_2199

3. 10-Formyltetrahydrofolate:5'-phosphoribosylglycinamide formyltransferase, EC 2.1.2.2
   10-Formyltetrahydrofolate + GAR <-> H+ + Tetrahydrofolate + N-Formyl-GAR  (cytosol)
   Genes: CP102279_1_2200

4. 5'-Phosphoribosylformylglycinamide:L-glutamine amido-ligase (ADP-forming), EC 6.3.5.3
   H2O + ATP + L-Glutamine + N-Formyl-GAR -> Phosphate + H+ + ADP + L-Glutamate + 5'-Phosphoribosylformylglycinamidine  (cytosol)

5. 2-(Formamido)-N1-(5-phosphoribosyl)acetamidine cyclo-ligase (ADP-forming), EC 6.3.3.1
   ATP + 5'-Phosphoribosylformylglycinamidine -> Phosphate + H+ + ADP + AIR  (cytosol)
   Genes: CP102279_1_2201

Genes: CP102279_1_1760, CP102279_1_2199, CP102279_1_2201, CP102279_1_2200

Subsystem: 5-aminoimidazole ribonucleotide biosynthesis I